AGORA2 Enterococcus faecium E1578: Nucleotide salvage pathway
Organism: Enterococcus faecium E1578
4 reactions and 4 genes.

reaction | equation | compartment | EC | gene rule | PMID
Adenine Phosphoribosyltransferase | Adenine + 5-Phospho-alpha-D-ribose 1-diphosphate => AMP + Diphosphate | cytosol | 2.4.2.7, 2.4.2.8 | OIC_RS12585 | -
Guanine Phosphoribosyltransferase | Guanine + 5-Phospho-alpha-D-ribose 1-diphosphate => GMP + Diphosphate | cytosol | 2.4.2.22, 2.4.2.7, 2.4.2.8 | OIC_RS17455 | -
Hypoxanthine Phosphoribosyltransferase (Hypoxanthine) | Hypoxanthine + 5-Phospho-alpha-D-ribose 1-diphosphate => IMP + Diphosphate | cytosol | 2.4.2.8 | OIC_RS17455 | -
uracil phosphoribosyltransferase | 5-Phospho-alpha-D-ribose 1-diphosphate + uracil => Diphosphate + UMP | cytosol | 2.4.2.9 | OIC_RS12385 and (OIC_RS15840 or OIC_RS12385) | -

Genes: OIC_RS12585, OIC_RS17455, OIC_RS12385, OIC_RS15840